One subsystem of P1_C12 (Mvgnu/glyclact), a genome-scale metabolic model of an organism or community that the file does not name: 4 reactions.
The model file names no subsystems; reactions are grouped by the subsystem or pathway that their identifiers have in BiGG, VMH, KEGG or MetaCyc, so a group may be only a fragment of its pathway.

- 3-4-Dihydroxyphenylacetate + O2 -> 2-Hydroxy-5-carboxymethylmuconate-Semialdehyde + H+ in the cytosol. 3 4 dihydroxyphenylacetate 2 3 dioxygenase (EC 1.13.11.15), no gene assigned.
- 2-Hydroxy-5-carboxymethylmuconate-Semialdehyde + H2O + NAD+ -> 5-Carboxymethyl-2-hydroxymuconate + 2 H+ + NADH in the cytosol. 4 carboxy 2 hydroxymuconate 6 semialdehyde dehydrogenase (EC 1.1.1.312, 1.2.1.60), no gene assigned.
- 5-Carboxymethyl-2-hydroxymuconate -> 5-Carboxy-2-oxohept-3-enedioate in the cytosol. 5 carboxymethyl 2 hydroxymuconate delta isomerase (EC 5.3.3.10), no gene assigned.
- 5-Carboxy-2-oxohept-3-enedioate + H+ -> 2-Hydroxyhepta-2-4-dienedioate + CO2 in the cytosol. 5 carboxy 2 oxohept 3 enedioate decarboxylation, no gene assigned.

Subsystem: 4 hydroxyphenylacetate catabolism